One subsystem of AGORA 1.03 Neisseria subflava NJ9703, a genome-scale metabolic model of Neisseria subflava NJ9703: 24 reactions and 23 genes.

1. homoserine O-trans-acetylase, EC 2.3.1.31
   Acetyl-CoA + L-homoserine <=> O-Acetyl-L-homoserine + CoA  (cytosol)
   Genes: 546268.4.peg.1064

2. O-acetylhomoserine (thiol)-lyase, EC 2.5.1.49
   O-Acetyl-L-homoserine + Hydrogen sulfide => acetate + H+ + L-homocysteine  (cytosol)
   Genes: 546268.4.peg.2254 or 546268.4.peg.704

3. O-Acetyl-L-homoserine acetate-lyase
   O-Acetyl-L-homoserine + Reduced thioredoxin + thiosulfate(2-) <=> acetate + H+ + L-homocysteine + Sulfite + Oxidized thioredoxin  (cytosol)
   Genes: 546268.4.peg.2254 or 546268.4.peg.704

4. cysteine synthase (Thiosulfate)
   O-Acetyl-L-serine + Reduced thioredoxin + thiosulfate(2-) <=> acetate + L-cysteine + H+ + Sulfite + Oxidized thioredoxin  (cytosol)
   Genes: 546268.4.peg.475

5. Cysteine Desulfhydrase, EC 4.4.1.1, 4.4.1.28, 4.4.1.8
   L-cysteine + H2O => Hydrogen sulfide + Ammonium + pyruvate  (cytosol)
   Genes: g.2187.peg.797

6. cysteine synthase, EC 2.5.1.47, 2.5.1.65
   O-Acetyl-L-serine + Hydrogen sulfide => acetate + L-cysteine + H+  (cytosol)
   Genes: 546268.4.peg.475

7. O-succinylhomoserine lyase (H2S), irreversible, EC 2.5.1.-, 2.5.1.48
   Hydrogen sulfide + O-Succinyl-L-homoserine => H+ + L-homocysteine + Succinate  (cytosol)
   Genes: g.2187.peg.1096 or g.2187.peg.1354

8. Adenosylhomocysteinase
   S-Adenosyl-L-homocysteine + H2O <=> Adenosine + L-homocysteine  (cytosol)
   Genes: g.2187.peg.1879

9. Cystathionine Beta-Synthase, EC 4.2.1.22
   L-homocysteine + L-serine => L-cystathionine + H2O  (cytosol)

10. Cystathionine G-Lyase, EC 4.4.1.1
   L-cystathionine + H2O => 2-Oxobutanoate + L-cysteine + Ammonium  (cytosol)

11. cystathionine b-lyase, EC 4.4.1.8
   L-cystathionine + H2O => L-homocysteine + Ammonium + pyruvate  (cytosol)
   Genes: 546268.4.peg.1096

12. homocysteine S-methyltransferase, EC 2.1.1, 2.1.1.10
   S-Adenosyl-L-methionine + L-homocysteine => S-Adenosyl-L-homocysteine + H+ + L-methionine  (cytosol)
   Genes: 546268.4.peg.231

13. Methyltransferase
   5 Methyltetrahydropteroyltri L glutamate + S-Adenosyl-L-homocysteine + H+ <=> S-Adenosyl-L-methionine + Tetrahydropteroyltri L glutamate  (cytosol)
   Genes: g.2187.peg.1088

14. S-adenosylhomocysteine nucleosidase reversible, EC 3.2.2.9
   S-Adenosyl-L-homocysteine + H2O <=> Adenine + S-Ribosyl-L-homocysteine  (cytosol)
   Genes: g.2187.peg.305 and g.2187.peg.305

15. S-ribosylhomocysteine cleavage enzyme, EC 4.4.1.21
   S-Ribosyl-L-homocysteine => 4,5-dihydroxy-2,3-pentanedione + L-homocysteine  (cytosol)
   Genes: g.2187.peg.409

16. Homocysteine Methyltransferase, EC 2.1.1.10
   L-homocysteine + S-Methyl-L-methionine => H+ + 2 L-methionine  (cytosol)
   Genes: g.2187.peg.1946

17. Methionine Adenosyltransferase, EC 2.5.1.6
   ATP + H2O + L-methionine => S-Adenosyl-L-methionine + phosphate + Diphosphate  (cytosol)
   Genes: g.2187.peg.1123

18. 5 methyltetrahydropteroyltriglutamate homocysteine S methyltransferase
   5 Methyltetrahydropteroyltri L glutamate + L-homocysteine => L-methionine + Tetrahydropteroyltri L glutamate  (cytosol)
   Genes: 546268.4.peg.2212

19. sulfite reductase (NADPH2), EC 1.8.1.2
   3 H2O + Hydrogen sulfide + 3 NADP+ <=> 5 H+ + 3 NADPH + Sulfite  (cytosol)
   Genes: g.2187.peg.843 and g.2187.peg.258

20. 3-Mercaptolactate:NAD+ Oxidoreductase
   3-Mercaptolactate + NAD+ <=> H+ + 3-mercaptopyruvate + NADH  (cytosol)
   Genes: g.2187.peg.723

21. 3-Mercaptopyruvate Sulfurtransferase, EC 2.8.1.2
   hydrogen cyanide + 3-mercaptopyruvate => H+ + pyruvate + thiocyanate  (cytosol)
   Genes: g.2187.peg.949

22. RE3009C
   Phosphoadenosine phosphosulfate + Reduced thioredoxin => 2 H+ + adenosine 3,5-bismonophosphate(4-) + Sulfite + Oxidized thioredoxin  (cytosol)
   Genes: g.2187.peg.1858 and g.2187.peg.1858

23. Serine acetyltransferase (EC 2.3.1.30)
   Acetyl-CoA + L-serine => O-Acetyl-L-serine + CoA  (cytosol)
   Genes: 546268.4.peg.1854

24. L-Serine Ammonia-Lyase Ec:4.3.1.17
   L-serine => Ammonium + pyruvate  (cytosol)
   Genes: g.2187.peg.609 and g.2187.peg.609

Subsystem: Methionine and cysteine metabolism